Phenylalanine, tyrosine and tryptophan biosynthesis in an organism or community that the file does not name
Subsystem of bin13.mdl (vicru93/Community-scale-metabolic-modelling-in-AD), a genome-scale metabolic model of an organism or community that the file does not name. It holds 11 reactions and 17 genes.
The model file names no subsystems; reactions are grouped by the subsystem or pathway that their identifiers have in BiGG, VMH, KEGG or MetaCyc, so a group may be only a fragment of its pathway.

1. ATP:shikimate 3-phosphotransferase (rxn01739_c0), EC 2.7.1.71
   ATP + Shikimate => ADP + H+ + 3-phosphoshikimate  (cytosol)
   Genes: bin13.fa_assembly.RAST.CDS.964 and bin13.fa_assembly.RAST.CDS.964_mRNA and bin13.fa_assembly.RAST.CDS.922 and bin13.fa_assembly.RAST.CDS.922_mRNA

2. Phosphoenolpyruvate:3-phosphoshikimate 5-O-(1-carboxyvinyl)-transferase (rxn02476_c0), EC 2.5.1.19
   Phosphoenolpyruvate + 3-phosphoshikimate <=> Phosphate + 5-O--1-Carboxyvinyl-3-phosphoshikimate  (cytosol)
   Genes: bin13.fa_assembly.RAST.CDS.151_mRNA and bin13.fa_assembly.RAST.CDS.151

3. 5-O-(1-Carboxyvinyl)-3-phosphoshikimate phosphate-lyase (chorismate-forming) (rxn01255_c0), EC 4.2.3.5
   5-O--1-Carboxyvinyl-3-phosphoshikimate => Phosphate + Chorismate  (cytosol)
   Genes: bin13.fa_assembly.RAST.CDS.152 and bin13.fa_assembly.RAST.CDS.152_mRNA

4. Chorismate pyruvatemutase (rxn01256_c0), EC 5.4.99.5
   Chorismate => Prephenate  (cytosol)
   Genes: bin13.fa_assembly.RAST.CDS.153 or (bin13.fa_assembly.RAST.CDS.350 and bin13.fa_assembly.RAST.CDS.153)

5. Prephenate:NAD+ oxidoreductase(decarboxylating) (rxn01268_c0), EC 1.3.1.12
   NAD + Prephenate => NADH + CO2 + p-hydroxyphenylpyruvate  (cytosol)
   Genes: bin13.fa_assembly.RAST.CDS.151_mRNA and bin13.fa_assembly.RAST.CDS.151

6. prephenate hydro-lyase (decarboxylating; phenylpyruvate-forming) (rxn01000_c0), EC 4.2.1.51, 4.2.1.91
   H+ + Prephenate => H2O + CO2 + Phenylpyruvate  (cytosol)
   Genes: bin13.fa_assembly.RAST.CDS.153 or (bin13.fa_assembly.RAST.CDS.350 and bin13.fa_assembly.RAST.CDS.153)

7. L-arogenate:2-oxoglutarate aminotransferase (rxn01270_c0), EC 2.6.1.78, 2.6.1.57
   Oxaloacetate + Pretyrosine <=> L-Aspartate + Prephenate  (cytosol)
   Genes: bin13.fa_assembly.RAST.CDS.351

8. Shikimate:NADP+ 3-oxidoreductase (rxn01740_c0), EC 1.1.1.25, 1.1.1.282
   NADP + Shikimate <=> NADPH + H+ + 3-Dehydroshikimate  (cytosol)
   Genes: bin13.fa_assembly.RAST.CDS.154_mRNA and bin13.fa_assembly.RAST.CDS.154

9. Phosphoenolpyruvate:D-erythrose-4-phosphate C-(1-carboxyvinyl)transferase (phosphate hydrolysing, 2-carboxy-2-oxoethyl-forming) (rxn01332_c0), EC 2.5.1.54, 4.1.2.15
   H2O + Phosphoenolpyruvate + D-Erythrose4-phosphate => Phosphate + DAHP  (cytosol)
   Genes: bin13.fa_assembly.RAST.CDS.1753 and bin13.fa_assembly.RAST.CDS.1753_mRNA and bin13.fa_assembly.RAST.CDS.350

10. 2-Dehydro-3-deoxy-D-arabino-heptonate 7-phosphate phosphate-lyase (cyclyzing) (rxn02212_c0), EC 4.2.3.4
   DAHP => Phosphate + 5-Dehydroquinate  (cytosol)
   Genes: bin13.fa_assembly.RAST.CDS.150 and bin13.fa_assembly.RAST.CDS.150_mRNA

11. 3-Dehydroquinate hydro-lyase (rxn02213_c0), EC 4.2.1.10
   5-Dehydroquinate => H2O + 3-Dehydroshikimate  (cytosol)